One subsystem of ModifiedShewyMR1_Mar2009 (benbowen/shewymodelfitness), a genome-scale metabolic model of Shewanella oneidensis MR-1: 11 reactions and 10 genes.

1. glucose 6-phosphate dehydrogenase, EC 1.1.1.49
   D-Glucose 6-phosphate + Nicotinamide adenine dinucleotide phosphate <=> 6-phospho-D-glucono-1,5-lactone + H+ + Nicotinamide adenine dinucleotide phosphate - reduced  (cytosol)
   Genes: SO2489

2. 6-phosphogluconolactonase, EC 3.1.1.31
   6-phospho-D-glucono-1,5-lactone + H2O => 6-Phospho-D-gluconate + H+  (cytosol)
   Genes: SO2488

3. phosphogluconate dehydrogenase, EC 1.1.1.44
   6-Phospho-D-gluconate + Nicotinamide adenine dinucleotide phosphate => CO2 + Nicotinamide adenine dinucleotide phosphate - reduced + D-Ribulose 5-phosphate  (cytosol)
   Genes: SO1902

4. ribulose 5-phosphate 3-epimerase, EC 5.1.3.1
   D-Ribulose 5-phosphate <=> D-Xylulose 5-phosphate  (cytosol)
   Genes: SO0292

5. transketolase, EC 2.2.1.1
   alpha-D-Ribose 5-phosphate + D-Xylulose 5-phosphate <=> Glyceraldehyde 3-phosphate + Sedoheptulose 7-phosphate  (cytosol)
   Genes: SO0930

6. transaldolase, EC 2.2.1.2
   Glyceraldehyde 3-phosphate + Sedoheptulose 7-phosphate <=> D-Erythrose 4-phosphate + D-Fructose 6-phosphate  (cytosol)
   Genes: SO3546

7. transketolase, EC 2.2.1.1
   D-Erythrose 4-phosphate + D-Xylulose 5-phosphate <=> D-Fructose 6-phosphate + Glyceraldehyde 3-phosphate  (cytosol)
   Genes: SO0930

8. Xylulose-5-phosphate phosphoketolase, EC 4.1.2.9
   Phosphate + D-Xylulose 5-phosphate => Acetyl phosphate + Glyceraldehyde 3-phosphate + H2O  (cytosol)
   Genes: SO3542

9. ribose-5-phosphate isomerase, EC 5.3.1.6
   alpha-D-Ribose 5-phosphate <=> D-Ribulose 5-phosphate  (cytosol)
   Genes: SO1150

10. phosphogluconate dehydratase, EC 4.2.1.12
   6-Phospho-D-gluconate => 2-Dehydro-3-deoxy-D-gluconate 6-phosphate + H2O  (cytosol)
   Genes: SO2487

11. 2-dehydro-3-deoxy-phosphogluconate aldolase, EC 4.1.2.14
   2-Dehydro-3-deoxy-D-gluconate 6-phosphate => Glyceraldehyde 3-phosphate + Pyruvate  (cytosol)
   Genes: SO2486

Genes: SO2486, SO2489, SO1902, SO2487, SO2488, SO0292, SO1150, SO3546, SO0930, SO3542

Subsystem: Pentose Phosphate Pathway